Synthesis and degradation of ketone bodies in Bacillus selenitireducens (strain ATCC 700615 / DSM 15326 / MLS10)
Subsystem of Path2Models BMID000000140534, a genome-scale metabolic model of Bacillus selenitireducens (strain ATCC 700615 / DSM 15326 / MLS10). It holds 1 reaction and 1 gene.
The model assigns no subsystems; reactions are grouped by the KEGG pathway of their KEGG reaction, so a group may be only a fragment of its pathway. Arrows are two-way because the pipeline did not curate directions.

1. Acetyl-CoA:acetyl-CoA C-acetyltransferase (MNXR341_i), EC 2.3.1.16, 2.3.1.9
   CoA + acetoacetyl-CoA(4-) <-> 2 acetyl-CoA(4-)  (intracellular)
   Genes: Bsel_3191
   KEGG R00238